Path2Models BMID000000141998: Folate biosynthesis
Organism: Drosophila melanogaster
30 reactions and 28 genes.
The model assigns no subsystems; reactions are grouped by the KEGG pathway of their KEGG reaction, so a group may be only a fragment of its pathway. Arrows are two-way because the pipeline did not curate directions.

1. dihydrofolate:NADP+ oxidoreductase, EC 1.5.1.3
   H(+) + NADPH + folate <=> dihydrofolate(2-) + NADP(+)  (intracellular)
   Genes: Dhfr [Dmel_CG14887]

2. 5,6,7,8-tetrahydrofolate:NAD+ oxidoreductase, EC 1.5.1.3
   H(+) + NADH(2-) + dihydrofolate(2-) <=> (6S)-5,6,7,8-tetrahydrofolate + NAD(+)  (intracellular)
   Genes: Dhfr [Dmel_CG14887]

3. dihydrofolate:NAD+ oxidoreductase, EC 1.5.1.3
   H(+) + NADH(2-) + folate <=> dihydrofolate(2-) + NAD(+)  (intracellular)
   Genes: Dhfr [Dmel_CG14887]

4. 5,6,7,8-tetrahydrofolate:NADP+ oxidoreductase, EC 1.5.1.3
   H(+) + dihydrofolate(2-) + NADPH <=> NADP(+) + (6S)-5,6,7,8-tetrahydrofolate  (intracellular)
   Genes: Dhfr [Dmel_CG14887] or MetaCyc_FBGN0004087_MONOMER

5. 5,6,7,8-tetrahydrofolate:NADP+ oxidoreductase, EC 1.5.1.3
   2 H(+) + 2 NADPH + folate <=> 2 NADP(+) + (6S)-5,6,7,8-tetrahydrofolate  (intracellular)
   Genes: Dhfr [Dmel_CG14887]

6. 6-Lactoyl-5,6,7,8-tetrahydropterin:NADP+ 2'-oxidoreductase, EC 1.1.1.153, 1.1.1.220
   H(+) + 6-pyruvoyl-5,6,7,8-tetrahydropterin + NADPH <=> 6-lactoyl-5,6,7,8-tetrahydropterin + NADP(+)  (intracellular)
   Genes: CG12116 [Dmel_CG12116] or Sptr [Dmel_CG12117]

7. Tetrahydrobiopterin:NADP+ oxidoreductase, EC 1.1.1.153, 1.1.1.325
   5,6,7,8-tetrahydrobiopterin + NADP(+) <=> H(+) + 6-lactoyl-5,6,7,8-tetrahydropterin + NADPH  (intracellular)
   Genes: CG12116 [Dmel_CG12116] or Sptr [Dmel_CG12117] or MetaCyc_FBGN0023506_MONOMER

8. 5,6,7,8-tetrahydrobiopterin:NADP+ oxidoreductase, EC 1.14.16.1, 1.5.1.3, 1.5.1.34
   5,6,7,8-tetrahydrobiopterin + NADP(+) <=> H(+) + D-erythro-7,8-dihydrobiopterin + NADPH  (intracellular)
   Genes: Dhpr [Dmel_CG4665]

9. 5,6,7,8-tetrahydrobiopterin:NAD+ oxidoreductase, EC 1.5.1.34
   5,6,7,8-tetrahydrobiopterin + NAD(+) <=> H(+) + NADH(2-) + D-erythro-7,8-dihydrobiopterin  (intracellular)
   Genes: Dhpr [Dmel_CG4665]

10. 5,6,7,8-tetrahydrofolate:NAD+ oxidoreductase, EC 1.5.1.3
   2 H(+) + 2 NADH(2-) + folate <=> (6S)-5,6,7,8-tetrahydrofolate + 2 NAD(+)  (intracellular)
   Genes: Dhfr [Dmel_CG14887]

11. Tetrahydrofolate:L-glutamate gamma-ligase (ADP-forming), EC 6.3.2.17
   ATP + (6S)-5,6,7,8-tetrahydrofolate + L-glutamate <=> a tetrahydrofolate-glutamate + ADP + phosphate  (intracellular)
   Genes: Fpgs1 [Dmel_CG2543] or Fpgs2 [Dmel_CG31773]

12. tetrahydropteroyl-poly-gamma-glutamate gamma-glutamylhydrolase, EC 3.4.19.9
   (6S)-5,6,7,8-tetrahydrofolate + L-glutamate <=> Tetrahydrofolyl-[Glu](n) + H2O  (intracellular)
   Genes: l(3)72Dp [Dmel_CG32155]

13. Tetrahydrofolyl-[Glu](n):L-glutamate gamma-ligase (ADP-forming), EC 6.3.2.17
   Tetrahydrofolyl-[Glu](n) + ATP + L-glutamate <=> Tetrahydrofolyl-[Glu](n) + ADP + phosphate  (intracellular)
   Genes: Fpgs1 [Dmel_CG2543] or Fpgs2 [Dmel_CG31773]

14. 7,8-dihydropteroate:L-glutamate ligase (ADP-forming), EC 6.3.2.12, 6.3.2.17
   H(+) + dihydrofolate(2-) + ADP + phosphate <=> ATP + L-glutamate + 7,8-dihydropteroate  (intracellular)
   Genes: Fpgs1 [Dmel_CG2543] or Fpgs2 [Dmel_CG31773]

15. 2-amino-4-hydroxy-6-hydroxymethyl-7,8-dihydropteridine-diphosphate:4-aminobenzoate 2-amino-4-hydroxydihydropteridine-6-methenyltransferase, EC 2.5.1.15
   2-Amino-4-hydroxy-6-hydroxymethyl-7,8-dihydropteridine diphosphate + 4-aminobenzoate <=> diphosphate(3-) + 7,8-dihydropteroate  (intracellular)

16. GTP 8,9-lyase (cyclic pyranopterin monophosphate-forming), EC 4.1.99.18
   H2O + GTP <=> diphosphate(3-) + cyclic pyranopterin monophosphate hydrate  (intracellular)
   Genes: Mocs1 [Dmel_CG33048]

17. R09395
   cyclic pyranopterin monophosphate hydrate + 2 a sulfur acceptor <=> Molybdopterin  (intracellular)
   Genes: Mocs2B [Dmel_CG10238]

18. R04638, EC 3.6.1.-, 3.6.1.n4
   H2O + 7,8-dihydroneopterin 3'-triphosphate(4-) <=> H(+) + diphosphate(3-) + 7,8-dihydroneopterin 3'-phosphate(2-)  (intracellular)

19. R04621, EC 3.6.1.-
   phosphate + 7,8-dihydroneopterin <=> 7,8-dihydroneopterin 3'-phosphate(2-) + H2O  (intracellular)

20. chorismate:L-glutamine aminotransferase, EC 2.6.1.85
   chorismate(2-) + L-glutamine zwitterion <=> 4-amino-4-deoxychorismate(1-) + L-glutamate  (intracellular)

21. 4-amino-4-deoxychorismate pyruvate-lyase, EC 4.1.3.38
   H(+) + pyruvate + 4-aminobenzoate <=> 4-amino-4-deoxychorismate(1-)  (intracellular)

22. GTP 8,9-hydrolase, EC 3.5.4.16
   H(+) + H2O + GTP <=> Formamidopyrimidine nucleoside triphosphate  (intracellular)
   Genes: Pu [Dmel_CG9441]

23. formamidopyrimidine nucleoside triphosphate amidohydrolase, EC 3.5.4.16
   H2O + Formamidopyrimidine nucleoside triphosphate <=> 2 H(+) + formate + triaminopyrimidine triphosphate  (intracellular)
   Genes: Pu [Dmel_CG9441]

24. 2,5-Diaminopyrimidine nucleoside triphosphate mutase, EC 3.5.4.16
   H(+) + triaminopyrimidine triphosphate <=> 2,5-Diamino-6-(5'-triphosphoryl-3',4'-trihydroxy-2'-oxopentyl)- amino-4-oxopyrimidine  (intracellular)
   Genes: Pu [Dmel_CG9441]

25. 2-Amino-4-hydroxy-6-(erythro-1,2,3-trihydroxypropyl) dihydropteridine triphosphate hydrolase, EC 3.5.4.16
   H(+) + H2O + 7,8-dihydroneopterin 3'-triphosphate(4-) <=> 2,5-Diamino-6-(5'-triphosphoryl-3',4'-trihydroxy-2'-oxopentyl)- amino-4-oxopyrimidine  (intracellular)
   Genes: Pu [Dmel_CG9441]

26. ATP:2-amino-4-hydroxy-6-hydroxymethyl-7,8-dihydropteridine 6'-pyrophosphotransferase, EC 2.7.6.3
   H(+) + 2-Amino-4-hydroxy-6-hydroxymethyl-7,8-dihydropteridine diphosphate + AMP <=> ATP + 2-amino-6-(hydroxymethyl)-7,8-dihydropteridin-4-ol  (intracellular)
   Genes: MetaCyc_FBGN0016920_MONOMER

27. 2-amino-4-hydroxy-6-(D-erythro-1,2,3-trihydroxypropyl)-7,8-dihydropteridine glycolaldehyde-lyase, EC 4.1.2.25
   7,8-dihydroneopterin <=> glycolaldehyde + 2-amino-6-(hydroxymethyl)-7,8-dihydropteridin-4-ol  (intracellular)

28. 2-Amino-4-hydroxy-6-(erythro-1,2,3-trihydroxypropyl) dihydropteridine triphosphate phosphohydrolase (alkaline optimum), EC 3.1.3.1
   3 H2O + 7,8-dihydroneopterin 3'-triphosphate(4-) <=> 2 H(+) + 3 phosphate + 7,8-dihydroneopterin  (intracellular)
   Genes: Alp10 [Dmel_CG10592] or Alp5 [Dmel_CG10827] or Alp4 [Dmel_CG1462] or Alp12 [Dmel_CG16771] or Alp6 [Dmel_CG1809] or Alp8 [Dmel_CG3264] or Alp2 [Dmel_CG3290] or Alp7 [Dmel_CG3292] or Alp9 [Dmel_CG5150] or Alp13 [Dmel_CG5361] or Alp1 [Dmel_CG5656] or Alp11 [Dmel_CG8105] or phu [Dmel_CG8147]

29. 2-amino-4-hydroxy-6-(erythro-1,2,3-trihydroxypropyl) dihydropteridine triphosphate lyase, EC 4.2.3.12
   H(+) + triphosphate(4-) + 6-pyruvoyl-5,6,7,8-tetrahydropterin <=> H(+) + 7,8-dihydroneopterin 3'-triphosphate(4-)  (intracellular)
   Genes: pr [Dmel_CG16784] or MetaCyc_FBGN0003141_MONOMER

30. 7,8-dihydroneopterin 3'-triphosphate acetaldehyde-lyase (6-carboxy-5,6,7,8-tetrahydropterin and triphosphate-forming), EC 4.1.2.50
   H(+) + H2O + 7,8-dihydroneopterin 3'-triphosphate(4-) <=> 2 H(+) + 6-carboxy-5,6,7,8-tetrahydropterin + triphosphate(4-) + acetaldehyde  (intracellular)
   Genes: pr [Dmel_CG16784]